One subsystem of Aliivibrio_sp_A2_bc49_testmultiplegenomes (TheMEMOLab/SalmonMicrobialGenomeAtlas_SMGA), a genome-scale metabolic model of an organism or community that the file does not name: 3 reactions and 1 gene.

reaction | equation | compartment | EC | gene rule | PMID
Myo-Inositol 1-Phosphatase | H2O + 1D-myo-inositol 1-phosphate(2-) => myo-inositol + phosphate | cytosol | 3.1.3.25 | Aliivibrio_sp._A2_bc49__testmultiplegenomes.RAST.CDS.1792 | -
Myo-Inositol 3-Phosphatase | H2O + 1D-myo-inositol 3-phosphate(2-) => myo-inositol + phosphate | cytosol | 3.1.3.25 | Aliivibrio_sp._A2_bc49__testmultiplegenomes.RAST.CDS.1792 | -
Myo-Inositol 4-Phosphatase | H2O + 1D-myo-inositol 4-phosphate(2-) => myo-inositol + phosphate | cytosol | 3.1.3.25 | Aliivibrio_sp._A2_bc49__testmultiplegenomes.RAST.CDS.1792 | -

Subsystem: Inositol phosphate metabolism